# Cardiolipin Biosynthesis CL(12:0/14:1(9Z)/18:0/18:1(9Z)) (PW006698)

Organism: Saccharomyces cerevisiae S288C
Source: YMDB

## Reactions of these enzymes among the pathway's metabolites
1. PA(12:0/14:1(9Z)) + Hydrogen Ion + Cytidine triphosphate => Pyrophosphate + CDP-DG(12:0/14:1(9Z)); enzyme: Phosphatidate cytidylyltransferase (CDS1), Phosphatidate cytidylyltransferase, mitochondrial (TAM41)
2. CDP-DG(12:0/14:1(9Z)) + Glycerol 3-phosphate => PGP(16:0/16:0) + Hydrogen Ion + Cytidine monophosphate; enzyme: CDP-diacylglycerol--glycerol-3-phosphate 3-phosphatidyltransferase (PGS1)
3. PGP(16:0/16:0) + water => phosphate + PG(16:0/16:0); enzyme: Phosphatidylglycerophosphatase GEP4, mitochondrial (GEP4)
4. PG(16:0/16:0) + CDP-DG(18:0/18:1(9Z)) => Cytidine monophosphate + Hydrogen Ion + CL(12:0/14:1(9Z)/18:0/18:1(9Z)); enzyme: Cardiolipin synthase (CRD1)
5. CL(12:0/14:1(9Z)/18:0/18:1(9Z)) => 1-MLCL(0:0/12:0/14:1(9Z)/18:0); enzyme: Cld1p (N1P9W4)
6. 2-MLCL(12:0/14:1(9Z)/18:0/0:0) => CL(12:0/14:1(9Z)/18:0/18:1(9Z)); enzyme: Taz1p (N1NWI7)

## Proteins
Probable 1-acyl-sn-glycerol-3-phosphate acyltransferase (SLC1, YDL052C, P33333); Glycerol-3-phosphate O-acyltransferase 1 (GPT1, YBL011W, P32784); Glycerol-3-phosphate O-acyltransferase 2 (GPT2, YKR067W, P36148); Lysophospholipid acyltransferase (ALE1, YOR175C, Q08548); CDP-diacylglycerol--glycerol-3-phosphate 3-phosphatidyltransferase (PGS1, YCL004W, P25578); Phosphatidate cytidylyltransferase (CDS1, YBR029C, P38221); Cardiolipin synthase (CRD1, YDL142C, Q07560); Lipase 5 (TGL5, YOR081C, Q12043); Lipase 4 (TGL4, YKR089C, P36165); Phosphatidylglycerophosphatase GEP4, mitochondrial (GEP4, YHR100C, P38812); Taz1p (N1NWI7); Cld1p (N1P9W4); Mitochondrial distribution and morphology protein 35 (MDM35, YKL053C-A, O60200); Mitochondrial distribution and morphology protein 10 (MDM10, YAL010C, P18409); Maintenance of mitochondrial morphology protein 1 (MMM1, YLL006W, P41800); Mitochondrial distribution and morphology protein 34 (MDM34, YGL219C, P53083); Phosphatidate cytidylyltransferase, mitochondrial (TAM41, YGR046W, P53230); Protein UPS1, mitochondrial (UPS1, YLR193C, Q05776); Lysophosphatidic acid:oleoyl-CoA acyltransferase 1 (LOA1, YPR139C, Q06508); Mitochondrial distribution and morphology protein 12 (MDM12, YOL009C, Q92328)

## Metabolites
Coenzyme A; Glycerol 3-phosphate; Pyrophosphate; LPA(16:0/0:0); Cytidine triphosphate; Palmityl-CoA; Dihydroxyacetone phosphate; Cytidine monophosphate; NADPH; NADP; hexadec-2-enoyl-CoA; palmitoyl-CoA; hydron; water; phosphate; PA(16:0/16:1(9Z)); CL(12:0/14:1(9Z)/18:0/18:1(9Z)); 1-MLCL(0:0/12:0/14:1(9Z)/18:0); 2-MLCL(12:0/14:1(9Z)/18:0/0:0); CDP-DG(12:0/14:1(9Z)); CDP-DG(18:0/18:1(9Z)); PA(12:0/14:1(9Z)); PGP(16:0/16:0); PG(16:0/16:0); Glycerone phosphate